Lactobacillus plantarum strain CIF17A2 (Tjmoutinho/Lactobacillus): Glycine, serine and threonine metabolism
Organism: Lactiplantibacillus plantarum
21 reactions and 30 genes.
The model file names no subsystems; reactions are grouped by the subsystem or pathway that their identifiers have in BiGG, VMH, KEGG or MetaCyc, so a group may be only a fragment of its pathway.

1. ATP:L-aspartate 4-phosphotransferase, EC 2.7.2.4
   ATP + L-Aspartate ⇌ ADP + 4-Phospho-L-aspartate  (cytosol)
   Genes: (1590_._341_._peg_._1363 or 1590_._341_._peg_._2145) or 1590_._341_._peg_._2089

2. L-Aspartate-4-semialdehyde:NADP+ oxidoreductase (phosphorylating), EC 1.2.1.11
   NADPH + H+ + 4-Phospho-L-aspartate → NADP + Phosphate + L-Aspartate4-semialdehyde  (cytosol)
   Genes: 1590_._341_._peg_._2241 or 1590_._341_._peg_._2241

3. L-Homoserine:NAD+ oxidoreductase, EC 1.1.1.3
   NAD + L-Homoserine ⇌ NADH + H+ + L-Aspartate4-semialdehyde  (cytosol)
   Genes: (1590_._341_._peg_._1189 or 1590_._341_._peg_._2211) or (1590_._341_._peg_._1189 or 1590_._341_._peg_._2211)

4. L-Homoserine:NADP+ oxidoreductase, EC 1.1.1.3
   NADP + L-Homoserine ⇌ NADPH + H+ + L-Aspartate4-semialdehyde  (cytosol)
   Genes: (1590_._341_._peg_._1189 or 1590_._341_._peg_._2211) or (1590_._341_._peg_._1189 or 1590_._341_._peg_._2211)

5. ATP:(R)-glycerate 3-phosphotransferase, EC 2.7.1.31
   ATP + Glycerate ⇌ ADP + H+ + 3-Phosphoglycerate  (cytosol)
   Genes: 1590_._341_._peg_._146 or 1590_._341_._peg_._2631

6. 3-Phospho-D-glycerate:NAD+ 2-oxidoreductase, EC 1.1.1.95
   NAD + 3-Phosphoglycerate ⇌ NADH + H+ + 3-Phosphonooxypyruvate  (cytosol)
   Genes: 1590_._341_._peg_._1545 or 1590_._341_._peg_._2701 or 1590_._341_._peg_._678

7. 3-Phosphoserine:2-oxoglutarate aminotransferase, EC 2.6.1.52
   2-Oxoglutarate + phosphoserine ⇌ L-Glutamate + 3-Phosphonooxypyruvate  (cytosol)
   Genes: 1590_._341_._peg_._679

8. D-Glycerate:NADP+ 2-oxidoreductase, EC 1.1.1.79, 1.1.1.81
   NADP + Glycerate ⇌ NADPH + H+ + Hydroxypyruvate  (cytosol)
   Genes: 1590_._341_._peg_._1059 or 1590_._341_._peg_._1059

9. D-Glycerate:NAD+ 2-oxidoreductase, EC 1.1.1.26, 1.1.1.29, 1.1.1.81
   NAD + Glycerate ⇌ NADH + H+ + Hydroxypyruvate  (cytosol)
   Genes: 1590_._341_._peg_._1059 or 1590_._341_._peg_._1059 or 1590_._341_._peg_._1059

10. ATP:L-homoserine O-phosphotransferase, EC 2.7.1.39
   ATP + L-Homoserine ⇌ ADP + H+ + O-Phospho-L-homoserine  (cytosol)
   Genes: 1590_._341_._peg_._1188

11. O-phospho-L-homoserine phosphate-lyase (adding water;L-threonine-forming), EC 4.2.3.1, 4.2.99.2
   H2O + O-Phospho-L-homoserine → Phosphate + L-Threonine  (cytosol)
   Genes: 1590_._341_._peg_._1516

12. L-Arginine:glycine amidinotransferase, EC 2.1.4.1
   Glycine + L-Arginine ⇌ Ornithine + Glycocyamine  (cytosol)
   Genes: 1590_._341_._peg_._165

13. rxn12191, EC 1.1.1.-, 1.1.1.1
   NADP + Choline ⇌ NADPH + H+ + Betaine aldehyde  (cytosol)
   Genes: 1590_._341_._peg_._1764 or 1590_._341_._peg_._1821 or 1590_._341_._peg_._199 or 1590_._341_._peg_._2340 or 1590_._341_._peg_._783

14. choline dehydrogenase, EC 1.1.1.1
   NAD + Choline ⇌ NADH + H+ + Betaine aldehyde  (cytosol)
   Genes: 1590_._341_._peg_._1764 or 1590_._341_._peg_._1821 or 1590_._341_._peg_._199 or 1590_._341_._peg_._2340 or 1590_._341_._peg_._783

15. L-cystathionine cysteine-lyase (deaminating; 2-oxobutanoate-forming), EC 4.4.1.1
   H2O + Cystathionine → NH3 + L-Cysteine + 2-Oxobutyrate  (cytosol)
   Genes: 1590_._341_._peg_._715

16. L-serine hydro-lyase (adding hydrogen sulfide, L-cysteine-forming), EC 4.2.1.22
   L-Serine + H+ + H2S ⇌ H2O + L-Cysteine  (cytosol)
   Genes: 1590_._341_._peg_._716

17. D-serine ammonia-lyase, EC 4.3.1.18
   D-Serine → NH3 + Pyruvate  (cytosol)
   Genes: 1590_._341_._peg_._1533

18. L-serine ammonia-lyase, EC 4.2.1.13, 4.3.1.17, 4.3.1.19
   L-Serine → NH3 + Pyruvate  (cytosol)
   Genes: 1590_._341_._peg_._2063 and 1590_._341_._peg_._2064

19. 5,10-Methylenetetrahydrofolate:glycine hydroxymethyltransferase, EC 2.1.2.1
   H2O + Glycine + 5-10-Methylenetetrahydrofolate ⇌ L-Serine + Tetrahydrofolate  (cytosol)
   Genes: 1590_._341_._peg_._2535

20. L-serine hydro-lyase [adding 1-C-(indol-3-yl)glycerol 3-phosphate; L-tryptophan and glyceraldehyde-3-phosphate-forming], EC 4.2.1.20
   L-Serine + Indoleglycerol phosphate → H2O + L-Tryptophan + Glyceraldehyde3-phosphate  (cytosol)
   Genes: 1590_._341_._peg_._1827 and 1590_._341_._peg_._1828

21. S-aminomethyldihydrolipoylprotein:(6S)-tetrahydrofolate aminomethyltransferase (ammonia-forming), EC 2.1.2.10
   Tetrahydrofolate + S-Aminomethyldihydrolipoylprotein → NH3 + 5-10-Methylenetetrahydrofolate + Dihydrolipolprotein  (cytosol)
   Genes: 1590_._341_._peg_._1481